Reactions with no subsystem in Nitrosomonas sp. AL212 (part 2 of 2)
Subsystem of KBase model GCF_000175095.2, a genome-scale metabolic model of Nitrosomonas sp. AL212. It holds 213 reactions and 176 genes.

103. 6-methyl-3-oxo-octanoyl-ACP:NADP+ oxidoreductase (rxn05364_c0), EC 1.1.1.0
   NADPH + H+ + 6-methyl-3-oxo-octanoyl-ACP ⇌ NADP + 6-methyl-3-hydroxy-octanoyl-ACP  (cytosol)
   Genes: NAL212_RS02495 and NAL212_RS06755

104. 6-methyl-3-hydroxy-octanoyl-ACP hydro-lyase (rxn05365_c0), EC 4.2.1.0
   6-methyl-3-hydroxy-octanoyl-ACP → H2O + 6-methyl-trans-oct-2-enoyl-ACP  (cytosol)

105. 6-methyl-trans-oct-2-enoyl-ACP:NAD+ oxidoreductase (A-specific) (rxn05434_c0), EC 1.3.1.0
   NADH + H+ + 6-methyl-trans-oct-2-enoyl-ACP → NAD + 6-methyl-octanoyl-ACP  (cytosol)
   Genes: NAL212_RS09840

106. 6-methyl-octanoyl-ACP:malonyl-[acyl-carrier-protein] C-acyltransferase (decarboxylating) (rxn05367_c0), EC 2.3.1.0
   Malonyl-acyl-carrierprotein- + 6-methyl-octanoyl-ACP → CO2 + ACP + 8-methyl-3-oxo-decanoyl-ACP  (cytosol)
   Genes: NAL212_RS02485 and NAL212_RS07080 and NAL212_RS02505

107. 8-methyl-3-oxo-decanoyl-ACP:NADP+ oxidoreductase (rxn05368_c0), EC 1.1.1.0
   NADPH + H+ + 8-methyl-3-oxo-decanoyl-ACP ⇌ NADP + 8-methyl-3-hydroxy-decanoyl-ACP  (cytosol)
   Genes: NAL212_RS02495 and NAL212_RS06755

108. 8-methyl-3-hydroxy-decanoyl-ACP hydro-lyase (rxn05369_c0), EC 4.2.1.0
   8-methyl-3-hydroxy-decanoyl-ACP → H2O + 8-methyl-trans-dec-2-enoyl-ACP  (cytosol)

109. 8-methyl-trans-dec-2-enoyl-ACP:NAD+ oxidoreductase (A-specific) (rxn05435_c0), EC 1.3.1.0
   NADH + H+ + 8-methyl-trans-dec-2-enoyl-ACP → NAD + 8-methyl-decanoyl-ACP  (cytosol)
   Genes: NAL212_RS09840

110. 8-methyl-decanoyl-ACP:malonyl-[acyl-carrier-protein] C-acyltransferase (decarboxylating) (rxn05371_c0), EC 2.3.1.0
   Malonyl-acyl-carrierprotein- + 8-methyl-decanoyl-ACP → CO2 + ACP + 10-methyl-3-oxo-dodecanoyl-ACP  (cytosol)
   Genes: NAL212_RS02485 and NAL212_RS07080 and NAL212_RS02505

111. 10-methyl-3-oxo-dodecanoyl-ACP:NADP+ oxidoreductase (rxn05372_c0), EC 1.1.1.0
   NADPH + H+ + 10-methyl-3-oxo-dodecanoyl-ACP ⇌ NADP + 10-methyl-3-hydroxy-dodecanoyl-ACP  (cytosol)
   Genes: NAL212_RS02495 and NAL212_RS06755

112. 10-methyl-3-hydroxy-dodecanoyl-ACP hydro-lyase (rxn05373_c0), EC 4.2.1.0
   10-methyl-3-hydroxy-dodecanoyl-ACP → H2O + 10-methyl-trans-dodec-2-enoyl-ACP  (cytosol)

113. 10-methyl-trans-dodec-2-enoyl-ACP:NAD+ oxidoreductase (A-specific) (rxn05436_c0), EC 1.3.1.0
   NADH + H+ + 10-methyl-trans-dodec-2-enoyl-ACP → NAD + 10-methyl-dodecanoyl-ACP  (cytosol)
   Genes: NAL212_RS09840

114. 10-methyl-dodecanoyl-ACP:malonyl-[acyl-carrier-protein] C-acyltransferase (decarboxylating) (rxn05375_c0), EC 2.3.1.0
   Malonyl-acyl-carrierprotein- + 10-methyl-dodecanoyl-ACP → CO2 + ACP + 12-methyl-3-oxo-tetra-decanoyl-ACP  (cytosol)
   Genes: NAL212_RS02485 and NAL212_RS07080 and NAL212_RS02505

115. 12-methyl-3-oxo-tetra-decanoyl-ACP:NADP+ oxidoreductase (rxn05376_c0), EC 1.1.1.0
   NADPH + H+ + 12-methyl-3-oxo-tetra-decanoyl-ACP ⇌ NADP + 12-methyl-3-hydroxy-tetra-decanoyl-ACP  (cytosol)
   Genes: NAL212_RS02495 and NAL212_RS06755

116. 12-methyl-3-hydroxy-tetra-decanoyl-ACP hydro-lyase (rxn05377_c0), EC 4.2.1.0
   12-methyl-3-hydroxy-tetra-decanoyl-ACP → H2O + 12-methyl-trans-tetra-dec-2-enoyl-ACP  (cytosol)

117. 12-methyl-trans-tetra-dec-2-enoyl-ACP:NAD+ oxidoreductase (A-specific) (rxn05437_c0), EC 1.3.1.0
   NADH + H+ + 12-methyl-trans-tetra-dec-2-enoyl-ACP → NAD + 12-methyl-tetra-decanoyl-ACP  (cytosol)
   Genes: NAL212_RS09840

118. 12-methyl-tetra-decanoyl-ACP:malonyl-[acyl-carrier-protein] C-acyltransferase (decarboxylating) (rxn05379_c0), EC 2.3.1.0
   Malonyl-acyl-carrierprotein- + 12-methyl-tetra-decanoyl-ACP → CO2 + ACP + 14-methyl-3-oxo-hexa-decanoyl-ACP  (cytosol)
   Genes: NAL212_RS02485 and NAL212_RS07080 and NAL212_RS02505

119. 14-methyl-3-oxo-hexa-decanoyl-ACP:NADP+ oxidoreductase (rxn05380_c0), EC 1.1.1.0
   NADPH + H+ + 14-methyl-3-oxo-hexa-decanoyl-ACP ⇌ NADP + 14-methyl-3-hydroxy-hexa-decanoyl-ACP  (cytosol)
   Genes: NAL212_RS02495 and NAL212_RS06755

120. 14-methyl-3-hydroxy-hexa-decanoyl-ACP hydro-lyase (rxn05381_c0), EC 4.2.1.0
   14-methyl-3-hydroxy-hexa-decanoyl-ACP → H2O + 14-methyl-trans-hexa-dec-2-enoyl-ACP  (cytosol)

121. 14-methyl-trans-hexa-dec-2-enoyl-ACP:NAD+ oxidoreductase (A-specific) (rxn05438_c0), EC 1.3.1.0
   NADH + H+ + 14-methyl-trans-hexa-dec-2-enoyl-ACP → NAD + 14-methyl-hexa-decanoyl-ACP  (cytosol)
   Genes: NAL212_RS09840

122. anteisoheptadecanoyl-lipoteichoic acid synthesis (n=24), linked, N-acetylglucosamine substituted (rxn10311_c0), EC 2.7.8.-
   24 UDP-N-acetylglucosamine + Anteisoheptadecanoyllipoteichoic acid (n=24), linked, unsubstituted ⇌ 24 UDP + Anteisoheptadecanoyllipoteichoic acid (n=24), linked, N-acetyl-D-glucosamine  (cytosol)
   Genes: NAL212_RS00675 and NAL212_RS07640

123. citrate hydroxymutase (rxn00973_c0), EC 4.2.1.3
   Citrate ⇌ Isocitrate  (cytosol)
   Genes: NAL212_RS09290

124. DNA replication (rxn13783_c0)
   → DNA replication  (cytosol)
   Genes: NAL212_RS00485 and NAL212_RS02640 and NAL212_RS11120 and NAL212_RS00615 and NAL212_RS00015 and NAL212_RS08805 and NAL212_RS04795 and NAL212_RS00020 and NAL212_RS00010 and NAL212_RS14405 and NAL212_RS00620 and NAL212_RS04545 and NAL212_RS10820 and NAL212_RS06475 and NAL212_RS07240 and NAL212_RS05995

125. rxn12008 (rxn12008_c0), EC 2.5.1.-
   Isopentenyldiphosphate + all-trans-Heptaprenyl diphosphate → PPi + H+ + Farnesylfarnesylgeraniol  (cytosol)
   Genes: NAL212_RS04410

126. aminopeptidase (rxn12637_c0), EC 3.4.13.18
   H2O + gly-asp-L ⇌ Glycine + L-Aspartate  (cytosol)
   Genes: NAL212_RS01955 or NAL212_RS10240 or NAL212_RS13320 or NAL212_RS13320

127. Gly-Phe aminopeptidase (rxn12846_c0), EC 3.4.11.2
   H2O + Gly-Phe ⇌ Glycine + L-Phenylalanine  (cytosol)
   Genes: NAL212_RS01955 or NAL212_RS10240 or NAL212_RS13320 or NAL212_RS13320

128. aminopeptidase (rxn12641_c0), EC 3.4.13.18
   H2O + L-alanylglycine ⇌ Glycine + L-Alanine  (cytosol)
   Genes: NAL212_RS01955 or NAL212_RS10240 or NAL212_RS13320 or NAL212_RS13320

129. Gly-Try aminopeptidase (rxn12847_c0), EC 3.4.11.2
   H2O + Gly-Tyr ⇌ Glycine + L-Tyrosine  (cytosol)
   Genes: NAL212_RS01955 or NAL212_RS10240 or NAL212_RS13320 or NAL212_RS13320

130. aminopeptidase (rxn12646_c0), EC 3.4.13.18
   H2O + Gly-Gln ⇌ Glycine + L-Glutamine  (cytosol)
   Genes: NAL212_RS01955 or NAL212_RS10240 or NAL212_RS13320 or NAL212_RS13320

131. Gly-Cys aminopeptidase (rxn12844_c0), EC 3.4.11.2
   H2O + Gly-Cys ⇌ Glycine + L-Cysteine  (cytosol)
   Genes: NAL212_RS01955 or NAL212_RS10240 or NAL212_RS13320 or NAL212_RS13320

132. methionyl aminopeptidase (rxn12634_c0)
   H2O + gly-glu-L ⇌ L-Glutamate + Glycine  (cytosol)
   Genes: NAL212_RS01955 or NAL212_RS10240 or NAL212_RS13320 or NAL212_RS13320

133. 10-Formyltetrahydrofolate:L-glutamate ligase (ADP-forming) (rxn01210_c0), EC 6.3.2.12, 6.3.2.17
   ATP + L-Glutamate + 10-Formyltetrahydrofolate → ADP + Phosphate + H+ + 10-Formyl-THF-L-glutamate  (cytosol)
   Genes: NAL212_RS04075

134. methionyl aminopeptidase (rxn12640_c0)
   H2O + ala-L-glu-L ⇌ L-Glutamate + L-Alanine  (cytosol)
   Genes: NAL212_RS01955 or NAL212_RS10240 or NAL212_RS13320 or NAL212_RS13320

135. 4-Hydroxy-L-glutamate:2-oxoglutarate aminotransferase (rxn02339_c0), EC 2.6.1.23
   2-Oxoglutarate + 4-Hydroxy-L-glutamate ⇌ L-Glutamate + 4-Hydroxy-2-oxoglutarate  (cytosol)
   Genes: NAL212_RS06870

136. gamma-glutamyltranspeptidase family protein (rxn02792_c0), EC 2.3.2.2
   L-Glutamate + H+ + L-3-Cyanoalanine → H2O + CO2 + gamma-Glutamyl-3-aminopropiononitrile  (cytosol)
   Genes: NAL212_RS06095

137. methionyl aminopeptidase (rxn12644_c0)
   H2O + ala-L-Thr-L ⇌ L-Alanine + L-Threonine  (cytosol)
   Genes: NAL212_RS01955 or NAL212_RS10240 or NAL212_RS13320 or NAL212_RS13320

138. aminopeptidase (rxn12639_c0), EC 3.4.13.18
   H2O + Ala-Gln ⇌ L-Alanine + L-Glutamine  (cytosol)
   Genes: NAL212_RS01955 or NAL212_RS10240 or NAL212_RS13320 or NAL212_RS13320

139. aminopeptidase (rxn12633_c0), EC 3.4.13.18
   H2O + ala-L-asp-L ⇌ L-Alanine + L-Aspartate  (cytosol)
   Genes: NAL212_RS01955 or NAL212_RS10240 or NAL212_RS13320 or NAL212_RS13320

140. aminopeptidase (rxn12642_c0), EC 3.4.13.18
   H2O + Ala-His ⇌ L-Alanine + L-Histidine  (cytosol)
   Genes: NAL212_RS01955 or NAL212_RS10240 or NAL212_RS13320 or NAL212_RS13320

141. methionyl aminopeptidase (rxn12636_c0)
   H2O + H+ + met-L-ala-L ⇌ L-Alanine + L-Methionine  (cytosol)
   Genes: NAL212_RS01955 or NAL212_RS10240 or NAL212_RS13320 or NAL212_RS13320

142. aminopeptidase (rxn12635_c0), EC 3.4.13.18
   H2O + Gly-Met ⇌ Glycine + L-Methionine  (cytosol)
   Genes: NAL212_RS01955 or NAL212_RS10240 or NAL212_RS13320 or NAL212_RS13320

143. Gly-Leu aminopeptidase (rxn12845_c0), EC 3.4.11.2
   H2O + Gly-Leu ⇌ Glycine + L-Leucine  (cytosol)
   Genes: NAL212_RS01955 or NAL212_RS10240 or NAL212_RS13320 or NAL212_RS13320

144. methionyl aminopeptidase (rxn12645_c0)
   H2O + gly-asn-L ⇌ Glycine + L-Asparagine  (cytosol)
   Genes: NAL212_RS01955 or NAL212_RS10240 or NAL212_RS13320 or NAL212_RS13320

145. Methyltransferase (rxn11944_c0), EC 2.1.1.-
   S-Adenosyl-homocysteine + H+ + 5-Methyltetrahydropteroyltri-L-glutamate ⇌ S-Adenosyl-L-methionine + Tetrahydropteroyltri-L-glutamate  (cytosol)
   Genes: NAL212_RS07195

146. Spermidine synthase (rxn13085_c0)
   S-Adenosyl-L-methionine + Putrescine → CO2 + 5-Methylthioadenosine + Spermidine  (cytosol)

147. S-Adenosyl-L-methionine hydrolase (rxn00125_c0), EC 3.3.1.2
   H+ + 5-Methylthioadenosine + L-Homoserine → H2O + S-Adenosyl-L-methionine  (cytosol)

148. NAD kinase (dTTP) (rxn10060_c0), EC 2.7.1.23
   NAD + TTP ⇌ NADP + H+ + dTDP  (cytosol)
   Genes: NAL212_RS08220

149. palmitoyl-lipoteichoic acid synthesis (n=24), linked, N-acetylglucosamine substituted (rxn10307_c0), EC 2.7.8.-
   24 UDP-N-acetylglucosamine + Palmitoyllipoteichoic acid (n=24), linked, unsubstituted ⇌ 24 UDP + Palmitoyllipoteichoic acid (n=24), linked, N-acetyl-D-glucosamine  (cytosol)
   Genes: NAL212_RS00675 and NAL212_RS07640

150. methionyl aminopeptidase (rxn12638_c0)
   H2O + gly-pro-L → Glycine + L-Proline  (cytosol)
   Genes: NAL212_RS01955 or NAL212_RS10240 or NAL212_RS13320 or NAL212_RS13320

151. (S)-2-methylbutanoyl-CoA:oxygen 2,3-oxidoreductase (rxn02268_c0), EC 1.3.99.2
   O2 + 2 2-Methylbutyryl-CoA → 2 H2O + 2 Tiglyl-CoA  (cytosol)
   Genes: NAL212_RS06525

152. FACOAL150(anteiso) (rxn05248_c0), EC 6.2.1.3
   ATP + CoA + fa4 → PPi + AMP + fa4coa  (cytosol)
   Genes: NAL212_RS03845 and NAL212_RS06530

153. anteisopentadecanoyl-lipoteichoic acid synthesis (n=24), linked, N-acetylglucosamine substituted (rxn10314_c0), EC 2.7.8.-
   24 UDP-N-acetylglucosamine + Anteisopentadecanoyllipoteichoic acid (n=24), linked, unsubstituted ⇌ 24 UDP + Anteisopentadecanoyllipoteichoic acid (n=24), linked, N-acetyl-D-glucosamine  (cytosol)
   Genes: NAL212_RS00675 and NAL212_RS07640

154. NCAIR synthetase and NCAIR mutase (rxn05229_c0)
   ATP + H2CO3 + AIR → ADP + Phosphate + H+ + 5'-Phosphoribosyl-4-carboxy-5-aminoimidazole  (cytosol)
   Genes: NAL212_RS06915 and NAL212_RS06910

155. 14-methyl-trans-pentadec-2-enoyl-ACP:NAD+ oxidoreductase (A-specific) (rxn05450_c0), EC 1.3.1.0
   NADH + H+ + 14-methyl-trans-pentadec-2-enoyl-ACP → NAD + 14-methyl-pentadecanoyl-ACP  (cytosol)
   Genes: NAL212_RS09840

156. 4-amino-5-hydroxymethyl-2-methylpyrimidine synthetase (rxn09997_c0)
   H2O + AIR ⇌ 0.5 O2 + Phosphate + H+ + Glycolaldehyde + Toxopyrimidine  (cytosol)
   Genes: NAL212_RS14940

157. Acetyl-CoA:carbon-dioxide ligase (ADP-forming) (rxn06673_c0), EC 6.4.1.2
   Acetyl-CoA + Carboxybiotin-carboxyl-carrier protein → Malonyl-CoA + Holo-[carboxylase]  (cytosol)
   Genes: NAL212_RS03105 and NAL212_RS04070

158. 10-methyl-trans-undec-2-enoyl-ACP:NAD+ oxidoreductase (A-specific) (rxn05448_c0), EC 1.3.1.0
   NADH + H+ + 10-methyl-trans-undec-2-enoyl-ACP → NAD + 10-methyl-undecanoyl-ACP  (cytosol)
   Genes: NAL212_RS09840

159. 10-methyl-undecanoyl-ACP:malonyl-[acyl-carrier-protein] C-acyltransferase (decarboxylating) (rxn05425_c0), EC 2.3.1.0
   Malonyl-acyl-carrierprotein- + 10-methyl-undecanoyl-ACP → CO2 + ACP + 12-methyl-3-oxo-tridecanoyl-ACP  (cytosol)
   Genes: NAL212_RS02485 and NAL212_RS07080 and NAL212_RS02505

160. 12-methyl-3-oxo-tridecanoyl-ACP:NADP+ oxidoreductase (rxn05426_c0), EC 1.1.1.0
   NADPH + H+ + 12-methyl-3-oxo-tridecanoyl-ACP ⇌ NADP + 12-methyl-3-hydroxy-tridecanoyl-ACP  (cytosol)
   Genes: NAL212_RS02495 and NAL212_RS06755

161. 6-methyl-trans-hept-2-enoyl-ACP:NAD+ oxidoreductase (A-specific) (rxn05446_c0), EC 1.3.1.0
   NADH + H+ + 6-methyl-trans-hept-2-enoyl-ACP → NAD + 6-methyl-heptanoyl-ACP  (cytosol)
   Genes: NAL212_RS09840

162. 6-methyl-heptanoyl-ACP:malonyl-[acyl-carrier-protein] C-acyltransferase (decarboxylating) (rxn05417_c0), EC 2.3.1.0
   Malonyl-acyl-carrierprotein- + 6-methyl-heptanoyl-ACP → CO2 + ACP + 8-methyl-3-oxo-nonanoyl-ACP  (cytosol)
   Genes: NAL212_RS02485 and NAL212_RS07080 and NAL212_RS02505

163. 8-methyl-3-oxo-nonanoyl-ACP:NADP+ oxidoreductase (rxn05418_c0), EC 1.1.1.0
   NADPH + H+ + 8-methyl-3-oxo-nonanoyl-ACP ⇌ NADP + 8-methyl-3-hydroxy-nonanoyl-ACP  (cytosol)
   Genes: NAL212_RS02495 and NAL212_RS06755

164. guanylate kinase (GMP:dATP) (rxn09562_c0)
   H+ + dATP + GMP ⇌ GDP + dADP  (cytosol)
   Genes: NAL212_RS05895

165. RNA transcription (rxn13784_c0)
   → RNA transcription  (cytosol)
   Genes: NAL212_RS03565 and NAL212_RS04970 and NAL212_RS09770 and NAL212_RS02895 and NAL212_RS14400 and NAL212_RS12620 and NAL212_RS00140 and NAL212_RS09765 and NAL212_RS04295

166. Ferrocytochrome-c:oxygen oxidoreductase (rxn00058_c0), EC 1.7.2.1, 1.9.3.1
   O2 + 4 H+ + 4 Cytochrome c2+ ⇌ 2 H2O + 4 Cytochrome c3+  (cytosol)
   Genes: NAL212_RS01785 or NAL212_RS01790 or NAL212_RS01805

167. aldehyde dehydrogenase (aminoacetaldehyde, NAD) (rxn05735_c0)
   H2O + NAD + Aminoacetaldehyde → NADH + Glycine + 2 H+  (cytosol)
   Genes: NAL212_RS12515

168. aminopeptidase (rxn12643_c0), EC 3.4.13.18
   H2O + Ala-Leu → L-Alanine + L-Leucine  (cytosol)
   Genes: NAL212_RS01955 or NAL212_RS10240 or NAL212_RS13320 or NAL212_RS13320

169. FACOAL170(anteiso) (rxn05251_c0), EC 6.2.1.3
   ATP + CoA + fa12 → PPi + AMP + fa12coa  (cytosol)
   Genes: NAL212_RS03845 and NAL212_RS06530

170. 2-octaprenyl-6-methoxyphenol hydroxylase (rxn12224_c0)
   O2 + 2-Octaprenyl-6-methoxyphenol → H2O + 2-Octaprenyl-6-methoxy-1,4-benzoquinone  (cytosol)
   Genes: NAL212_RS07765

171. Protein biosynthesis (rxn13782_c0)
   → Protein biosynthesis  (cytosol)
   Genes: NAL212_RS04960 and NAL212_RS04595 and NAL212_RS02055 and NAL212_RS05305 and NAL212_RS00495 and NAL212_RS02050 and NAL212_RS04890 and NAL212_RS04820 and NAL212_RS04905 and NAL212_RS04910 and NAL212_RS00560 and NAL212_RS02890 and NAL212_RS04880 and NAL212_RS04965 and NAL212_RS02040 and NAL212_RS04845 and NAL212_RS04875 and NAL212_RS09775 and NAL212_RS04925 and NAL212_RS02905 and NAL212_RS04855 and NAL212_RS06380 and NAL212_RS08175 and NAL212_RS09720 and NAL212_RS04975 and NAL212_RS13085 and NAL212_RS13955 and NAL212_RS04935 and NAL212_RS04895 and NAL212_RS00565 and NAL212_RS14630 and NAL212_RS04865 and NAL212_RS02730 and NAL212_RS10255 and NAL212_RS13045 and NAL212_RS04940 and NAL212_RS09280 and NAL212_RS04920 and NAL212_RS09710 and NAL212_RS04870 and NAL212_RS04400 and NAL212_RS13680 and NAL212_RS04915 and NAL212_RS04850 and NAL212_RS04405 and NAL212_RS14520 and NAL212_RS14525 and NAL212_RS05635 and NAL212_RS09780 and NAL212_RS13050 and NAL212_RS00555 and NAL212_RS04110 and NAL212_RS00625 and NAL212_RS05950 and NAL212_RS04900 and NAL212_RS14415 and NAL212_RS02475 and NAL212_RS07930 and NAL212_RS04860 and NAL212_RS04930 and NAL212_RS09715 and NAL212_RS03100 and NAL212_RS04825 and NAL212_RS09735 and NAL212_RS03840 and NAL212_RS10510 and NAL212_RS05920 and NAL212_RS09785 and NAL212_RS04840 and NAL212_RS06385 and NAL212_RS04955 and NAL212_RS09725 and NAL212_RS04885

172. ATP:D-fructose 6-phosphotransferase (rxn00547_c0), EC 2.7.1.1, 2.7.1.4
   ATP + D-Fructose ⇌ ADP + H+ + D-fructose-6-phosphate  (cytosol)
   Genes: NAL212_RS01465

173. D-mannose-6-phosphate aldose-ketose-isomerase (rxn00559_c0), EC 5.3.1.8
   D-mannose-6-phosphate ⇌ D-fructose-6-phosphate  (cytosol)
   Genes: NAL212_RS09060

174. D-glucose-6-phosphate aldose-ketose-isomerase (rxn00558_c0), EC 5.3.1.9
   D-glucose-6-phosphate ⇌ D-fructose-6-phosphate  (cytosol)
   Genes: NAL212_RS12860

175. 2-Acetolactate methylmutase (rxn02187_c0), EC 5.4.99.3
   ALCTT ⇌ 2-Oxo-3-hydroxyisovalerate  (cytosol)
   Genes: NAL212_RS10010

176. 3-Oxooctodecanoyl-ACP:malonyl-[acyl-carrier-protein] C-acyltransferase (decarboxylating) (rxn05460_c0), EC 2.3.1.0
   hexadecanoyl-acp + Malonyl-acyl-carrierprotein- → CO2 + ACP + 3-Oxooctodecanoyl-ACP  (cytosol)
   Genes: NAL212_RS02485 and NAL212_RS07080 and NAL212_RS02505

177. 3-Hydroxyoctodecanoyl-ACP:NADP+ oxidoreductase (rxn05461_c0), EC 1.1.1.0
   NADPH + H+ + 3-Oxooctodecanoyl-ACP ⇌ NADP + 3-Hydroxyoctodecanoyl-ACP  (cytosol)
   Genes: NAL212_RS02495 and NAL212_RS06755

178. isopentadecanoyl-lipoteichoic acid synthesis (n=24), linked, N-acetylglucosamine substituted (rxn10313_c0), EC 2.7.8.-
   24 UDP-N-acetylglucosamine + Isopentadecanoyllipoteichoic acid (n=24), linked, unsubstituted ⇌ 24 UDP + Isopentadecanoyllipoteichoic acid (n=24), linked, N-acetyl-D-glucosamine  (cytosol)
   Genes: NAL212_RS00675 and NAL212_RS07640

179. rxn04132 (rxn04132_c0)
   H2O + 5-Hydroxyisourate → CO2 + H+ + (R)-Allantoin  (cytosol)

180. isoheptadecanoyl-lipoteichoic acid synthesis (n=24), linked, N-acetylglucosamine substituted (rxn10310_c0), EC 2.7.8.-
   24 UDP-N-acetylglucosamine + Isoheptadecanoyllipoteichoic acid (n=24), linked, unsubstituted ⇌ 24 UDP + Isoheptadecanoyllipoteichoic acid (n=24), linked, N-acetyl-D-glucosamine  (cytosol)
   Genes: NAL212_RS00675 and NAL212_RS07640

181. FACOAL140(ISO) (rxn05247_c0), EC 6.2.1.3
   ATP + CoA + fa1 → PPi + AMP + fa1coa  (cytosol)
   Genes: NAL212_RS03845 and NAL212_RS06530

182. 4-methyl-trans-pent-2-enoyl-ACP:NAD+ oxidoreductase (A-specific) (rxn05445_c0), EC 1.3.1.0
   NADH + H+ + 4-methyl-trans-pent-2-enoyl-ACP → NAD + 4-methyl-pentanoyl-ACP  (cytosol)
   Genes: NAL212_RS09840

183. 4-methyl-pentanoyl-ACP:malonyl-[acyl-carrier-protein] C-acyltransferase (decarboxylating) (rxn05413_c0), EC 2.3.1.0
   Malonyl-acyl-carrierprotein- + 4-methyl-pentanoyl-ACP → CO2 + ACP + 6-methyl-3-oxo-heptanoyl-ACP  (cytosol)
   Genes: NAL212_RS02485 and NAL212_RS07080 and NAL212_RS02505

184. 6-methyl-3-oxo-heptanoyl-ACP:NADP+ oxidoreductase (rxn05414_c0), EC 1.1.1.0
   NADPH + H+ + 6-methyl-3-oxo-heptanoyl-ACP ⇌ NADP + 6-methyl-3-hydroxy-heptanoyl-ACP  (cytosol)
   Genes: NAL212_RS02495 and NAL212_RS06755

185. 12-methyl-trans-tridec-2-enoyl-ACP:NAD+ oxidoreductase (A-specific) (rxn05449_c0), EC 1.3.1.0
   NADH + H+ + 12-methyl-trans-tridec-2-enoyl-ACP → NAD + 12-methyl-tridecanoyl-ACP  (cytosol)
   Genes: NAL212_RS09840

186. 12-methyl-tridecanoyl-ACP:malonyl-[acyl-carrier-protein] C-acyltransferase (decarboxylating) (rxn05429_c0), EC 2.3.1.0
   Malonyl-acyl-carrierprotein- + 12-methyl-tridecanoyl-ACP → CO2 + ACP + 14-methyl-3-oxo-pentadecanoyl-ACP  (cytosol)
   Genes: NAL212_RS02485 and NAL212_RS07080 and NAL212_RS02505

187. 14-methyl-3-oxo-pentadecanoyl-ACP:NADP+ oxidoreductase (rxn05430_c0), EC 1.1.1.0
   NADPH + H+ + 14-methyl-3-oxo-pentadecanoyl-ACP ⇌ NADP + 14-methyl-3-hydroxy-pentadecanoyl-ACP  (cytosol)
   Genes: NAL212_RS02495 and NAL212_RS06755

188. Glycerone phosphate phosphohydrolase (alkaline optimum) (rxn00743_c0), EC 3.1.3.1, 3.1.3.2
   H2O + Glycerone-phosphate → Phosphate + Glycerone  (cytosol)
   Genes: NAL212_RS00145 and NAL212_RS11940 and NAL212_RS08590 and NAL212_RS07230 and NAL212_RS10520 and NAL212_RS06135 and NAL212_RS03130 and NAL212_RS04365 and NAL212_RS14015 and NAL212_RS01305 and NAL212_RS01905

189. glycerol-3-phosphate: acyl-coa acyltransferase (16:0) (rxn10202_c0), EC 2.3.1.15
   H+ + Glycerol-3-phosphate + Palmitoyl-CoA → CoA + 1-hexadecanoyl-sn-glycerol 3-phosphate  (cytosol)
   Genes: NAL212_RS01260 and NAL212_RS02480

190. palmitoyl-1-acylglycerol-3-phosphate O-acyltransferase (rxn10211_c0), EC 2.3.1.51
   Palmitoyl-CoA + 1-hexadecanoyl-sn-glycerol 3-phosphate → CoA + 1,2-dihexadecanoyl-sn-glycerol 3-phosphate  (cytosol)
   Genes: NAL212_RS13165 and NAL212_RS14510

191. 4a-hydroxytetrahydrobiopterin hydro-lyase (rxn03236_c0), EC 4.2.1.96
   4a-Hydroxytetrahydrobiopterin ⇌ H2O + Dihydrobiopterin  (cytosol)
   Genes: NAL212_RS14065

192. FACOAL170(ISO) (rxn05252_c0), EC 6.2.1.3
   ATP + CoA + fa11 → PPi + AMP + fa11coa  (cytosol)
   Genes: NAL212_RS03845 and NAL212_RS06530

193. stearoyl-lipoteichoic acid synthesis (n=24), linked, N-acetylglucosamine substituted (rxn10309_c0), EC 2.7.8.-
   24 UDP-N-acetylglucosamine + Stearoyllipoteichoic acid (n=24), linked, unsubstituted ⇌ 24 UDP + Stearoyllipoteichoic acid (n=24), linked, N-acetyl-D-glucosamine  (cytosol)
   Genes: NAL212_RS00675 and NAL212_RS07640

194. FACOAL150(ISO) (rxn05249_c0), EC 6.2.1.3
   ATP + CoA + fa3 → PPi + AMP + fa3coa  (cytosol)
   Genes: NAL212_RS03845 and NAL212_RS06530

195. Dihydrolipoamide:NAD+ oxidoreductase (rxn01241_c0), EC 1.8.1.4
   NAD + Dihydrolipoamide ⇌ NADH + H+ + Lipoamide  (cytosol)
   Genes: NAL212_RS06090 or NAL212_RS04320 or NAL212_RS05820

196. isohexadecanoyl-lipoteichoic acid synthesis (n=24), linked, N-acetylglucosamine substituted (rxn10315_c0), EC 2.7.8.-
   24 UDP-N-acetylglucosamine + Isohexadecanoyllipoteichoic acid (n=24), linked, unsubstituted ⇌ 24 UDP + Isohexadecanoyllipoteichoic acid (n=24), linked, N-acetyl-D-glucosamine  (cytosol)
   Genes: NAL212_RS00675 and NAL212_RS07640

197. 8-methyl-trans-non-2-enoyl-ACP:NAD+ oxidoreductase (A-specific) (rxn05447_c0), EC 1.3.1.0
   NADH + H+ + 8-methyl-trans-non-2-enoyl-ACP → NAD + 8-methyl-nonanoyl-ACP  (cytosol)
   Genes: NAL212_RS09840

198. 8-methyl-nonanoyl-ACP:malonyl-[acyl-carrier-protein] C-acyltransferase (decarboxylating) (rxn05421_c0), EC 2.3.1.0
   Malonyl-acyl-carrierprotein- + 8-methyl-nonanoyl-ACP → CO2 + ACP + 10-methyl-3-oxo-undecanoyl-ACP  (cytosol)
   Genes: NAL212_RS02485 and NAL212_RS07080 and NAL212_RS02505

199. 10-methyl-3-oxo-undecanoyl-ACP:NADP+ oxidoreductase (rxn05422_c0), EC 1.1.1.0
   NADPH + H+ + 10-methyl-3-oxo-undecanoyl-ACP ⇌ NADP + 10-methyl-3-hydroxy-undecanoyl-ACP  (cytosol)
   Genes: NAL212_RS02495 and NAL212_RS06755

200. 1,4-alpha-glucan-branching enzyme (rxn05740_c0)
   Phosphate + Glycogen ⇌ Glucose-1-phosphate + glycogen(n-1)  (cytosol)
   Genes: NAL212_RS05845

201. rxn04133 (rxn04133_c0)
   H2O + 5-Hydroxyisourate → CO2 + H+ + Allantoin  (cytosol)

202. myristoyl-lipoteichoic acid synthesis (n=24), linked, N-acetylglucosamine substituted (rxn10308_c0), EC 2.7.8.-
   24 UDP-N-acetylglucosamine + Myristoyllipoteichoic acid (n=24), linked, unsubstituted ⇌ 24 UDP + Myristoyllipoteichoic acid (n=24), linked, N-acetyl-D-glucosamine  (cytosol)
   Genes: NAL212_RS00675 and NAL212_RS07640

203. protein-dithiol:NADP+ oxidoreductase (rxn06526_c0), EC 1.8.1.8
   NADP + Protein dithiol ⇌ NADPH + H+ + Protein disulfide  (cytosol)
   Genes: NAL212_RS00050

204. Cystathionine L-homocysteine-lyase (deaminating) (rxn00950_c0), EC 4.4.1.8
   H2O + Cystathionine → NH3 + Pyruvate + Homocysteine  (cytosol)
   Genes: NAL212_RS10530

205. 2-Acetolactate pyruvate-lyase (carboxylating) (rxn02185_c0), EC 2.2.1.6
   TPP + ALCTT ⇌ Pyruvate + 2-Hydroxyethyl-ThPP  (cytosol)
   Genes: NAL212_RS10020 and NAL212_RS10015

206. (S)-2-Aceto-2-hydroxybutanoate pyruvate-lyase (carboxylating) (rxn03194_c0), EC 2.2.1.6
   2-Oxobutyrate + 2-Hydroxyethyl-ThPP ⇌ TPP + 2-Aceto-2-hydroxybutanoate  (cytosol)
   Genes: NAL212_RS10020 and NAL212_RS10015

207. trans-Octodec-2-enoyl-ACP:NAD+ oxidoreductase (A-specific) (rxn05464_c0), EC 1.3.1.0
   NADH + H+ + trans-Octodec-2-enoyl-ACP → NAD + Octodecanoyl-ACP  (cytosol)
   Genes: NAL212_RS09840

208. 2-Methylpropanoyl-CoA:oxygen 2,3-oxidoreductase (rxn01923_c0), EC 1.3.99.2
   O2 + 2 Isobutyryl-CoA → 2 H2O + 2 Methacrylyl-CoA  (cytosol)
   Genes: NAL212_RS06525

209. isotetradecanoyl-lipoteichoic acid synthesis (n=24), linked, N-acetylglucosamine substituted (rxn10312_c0), EC 2.7.8.-
   24 UDP-N-acetylglucosamine + Isotetradecanoyllipoteichoic acid (n=24), linked, unsubstituted ⇌ 24 UDP + Isotetradecanoyllipoteichoic acid (n=24), linked, N-acetyl-D-glucosamine  (cytosol)
   Genes: NAL212_RS00675 and NAL212_RS07640

210. menaquinone biosynthesis protein-related (rxn04675_c0), EC 2.5.1.64, 4.1.1.71, 4.1.3.-
   2-Oxoglutarate + H+ + Isochorismate → CO2 + Pyruvate + SHCHC  (cytosol)

211. Adenosine 3',5'-bisphosphate 3'-phosphohydrolase (rxn00137_c0), EC 3.1.3.7
   H2O + Adenosine 3-5-bisphosphate → Phosphate + AMP  (cytosol)

212. peptide-methionine:thioredoxin-disulfide S-oxidoreductase (rxn07438_c0), EC 1.8.4.12
   H2O + trdox + Peptide-L-methionine ⇌ trdrd + Peptide-L-methionine (R)-S-oxide  (cytosol)
   Genes: NAL212_RS03110 and NAL212_RS03145 and NAL212_RS07105

213. hydrogen peroxide reductase (thioredoxin) (rxn09296_c0), EC 1.11.1.-
   H2O2 + trdrd → 2 H2O + trdox  (cytosol)
   Genes: NAL212_RS09990 and NAL212_RS04430 and NAL212_RS07585 and NAL212_RS08085